AGORA2 Mycobacterium abscessus M93: Propanoate metabolism
Organism: Mycobacterium abscessus M93
9 reactions and 51 genes.
Reactions are grouped by the subsystem they have in other AGORA2 strains.

- Acetoacetate + ATP + Coenzyme A -> Acetoacetyl-CoA + AMP + Diphosphate in the cytoplasm. Acetoacetyl Coenzyme A:Acetate Coa-Transferase (EC 6.2.1.16), encoded by OUW_RS06105 or OUW_RS21220 or OUW_RS06100 or OUW_RS21215 or ((OUW_RS17770 or OUW_RS04350 or OUW_RS17930 or OUW_RS00075 or OUW_RS16450 or OUW_RS22365 or OUW_RS10325 or OUW_RS02425 or OUW_RS22085 or OUW_RS00010 or OUW_RS05385 or OUW_RS02870 or OUW_RS07190 or OUW_RS23820 or OUW_RS22035 or OUW_RS01345 or OUW_RS16200 or OUW_RS06155 or OUW_RS21200 or OUW_RS16645 or OUW_RS14345 or OUW_RS19995 or OUW_RS17710 or OUW_RS06100 or OUW_RS21595 or OUW_RS12485 or OUW_RS12365 or OUW_RS03585 or OUW_RS06105 or OUW_RS00665 or OUW_RS01040 or OUW_RS00085 or OUW_RS16935 or OUW_RS21220 or OUW_RS23065 or OUW_RS00660 or OUW_RS14185 or OUW_RS16660 or OUW_RS03335 or OUW_RS06985 or OUW_RS17265 or OUW_RS01360) and unknown gene).
- Succinyl-CoA <-> (R)-methylmalonyl-CoA(5-) in the cytoplasm. Methylmalonyl-CoA mutase (EC 5.4.99.2), encoded by OUW_RS13735.
- ATP + Coenzyme A + Propionate -> ADP + hydrogenphosphate + Propanoyl-CoA in the cytoplasm. Acetate Coenzyme A Ligase (ADP-Forming) (EC 6.2.1.13), encoded by unknown gene and OUW_RS09175.
- Water + Oxaloacetate + Propanoyl-CoA -> 2-methylcitrate(3-) + Coenzyme A + proton in the cytoplasm. 2-Methylcitrate Synthase (EC 2.3.3.5), encoded by OUW_RS22330.
- 2-methylcitrate(3-) -> (Z)-but-2-ene-1,2,3-tricarboxylate + Water in the cytoplasm. 2-methylcitrate dehydratase (EC 4.2.1.79), encoded by OUW_RS22320.
- (Z)-but-2-ene-1,2,3-tricarboxylate + Water <-> (2S,3R)-3-hydroxybutane-1,2,3-tricarboxylate in the cytoplasm. 2-Methylisocitrate Dehydratase (EC 4.2.1.99), encoded by OUW_RS13635.
- (2S,3R)-3-hydroxybutane-1,2,3-tricarboxylate <-> Pyruvate + Succinate in the cytoplasm. methylisocitrate lyase (EC 4.1.3.30), encoded by OUW_RS22325.
- hydrogenphosphate + Propanoyl-CoA -> Coenzyme A + Propanoyl phosphate in the cytoplasm. Phosphate acetyltransferase (EC 2.3.1.8), encoded by OUW_RS01670.
- ADP + Propanoyl phosphate <-> ATP + Propionate in the cytoplasm. Propionate kinase (EC 2.7.2.1), encoded by OUW_RS01665.

Genes: OUW_RS06105, OUW_RS21220, OUW_RS06100, OUW_RS21215, OUW_RS17770, OUW_RS04350, OUW_RS17930, OUW_RS00075, OUW_RS16450, OUW_RS22365, OUW_RS10325, OUW_RS02425, OUW_RS22085, OUW_RS00010, OUW_RS05385, OUW_RS02870, OUW_RS07190, OUW_RS23820, OUW_RS22035, OUW_RS01345, OUW_RS16200, OUW_RS06155, OUW_RS21200, OUW_RS16645, OUW_RS14345, OUW_RS19995, OUW_RS17710, OUW_RS21595, OUW_RS12485, OUW_RS12365, OUW_RS03585, OUW_RS00665, OUW_RS01040, OUW_RS00085, OUW_RS16935, OUW_RS23065, OUW_RS00660, OUW_RS14185, OUW_RS16660, OUW_RS03335, OUW_RS06985, OUW_RS17265, OUW_RS01360, OUW_RS09175, OUW_RS22320, OUW_RS22325, OUW_RS22330, OUW_RS13635, OUW_RS13735, OUW_RS01665, OUW_RS01670